Pathway: 2-Oxocarboxylic acid metabolism - Chryseobacterium fluminis
KEGG pathway cflu01210
Organism: Chryseobacterium fluminis (Prokaryotes > Bacteria > Bacteroidota > Chryseobacterium)
Derived from the reference map by orthology, which does not show that the pathway is active here.
Class: Pathway map

2-Oxocarboxylic acids, also called 2-oxo acids and alpha-keto acids, are the most elementary set of metabolites that includes pyruvate (2-oxopropanoate), 2-oxobutanoate, oxaloacetate (2-oxosuccinate) and 2-oxoglutarate. This diagram illustrates the architecture of chain extension and modification reaction modules for 2-oxocarboxylic acids. The chain extension module RM001 is a tricarboxylic pathway where acetyl-CoA derived carbon is used to extend the chain length by one. The chain modification modules RM002 (including RM032) and RM033, together with a reductive amination step (RC00006 or RC00036), generate basic and branched-chain amino acids, respectively. The modification module RM030 is used in the biosynthesis of glucosinolates, a class of plant secondary metabolites, for conversion to oxime followed by addition of thio-glucose moiety. Furthermore, the chain extension from 2-oxoadipate to 2-oxosuberate is followed by coenzyme B biosynthesis in methonogenic archaea.

Citrate cycle, first carbon oxidation, oxaloacetate => 2-oxoglutarate (module M00010, complete in this genome):
Step 1: Oxaloacetate + Acetyl-CoA => Citrate. Citrate + CoA <=> Acetyl-CoA + H2O + Oxaloacetate (R00351, EC 2.3.3.1). Catalysed by citrate synthase: ODZ84_16460.
Step 2: Citrate => Isocitrate. Citrate <=> cis-Aconitate + H2O (R01325, EC 4.2.1.3). Catalysed by aconitate hydratase: ODZ84_12785; aconitate hydratase 2 / 2-methylisocitrate dehydratase: ODZ84_12780. Then: Isocitrate <=> cis-Aconitate + H2O (R01900, EC 4.2.1.3). Catalysed by aconitate hydratase: ODZ84_12785; aconitate hydratase 2 / 2-methylisocitrate dehydratase: ODZ84_12780. Alternatively: Citrate <=> Isocitrate (R01324, EC 4.2.1.3). Catalysed by aconitate hydratase: ODZ84_12785; aconitate hydratase 2 / 2-methylisocitrate dehydratase: ODZ84_12780.
Step 3: Isocitrate => 2-Oxoglutarate. Isocitrate + NADP+ <=> Oxalosuccinate + NADPH + H+ (R01899, EC 1.1.1.42). Catalysed by isocitrate dehydrogenase: ODZ84_04470. Then: Oxalosuccinate <=> 2-Oxoglutarate + CO2 (R00268, EC 1.1.1.42). Catalysed by isocitrate dehydrogenase: ODZ84_04470. Alternatively: Isocitrate + NADP+ <=> 2-Oxoglutarate + CO2 + NADPH + H+ (R00267, EC 1.1.1.42). Catalysed by isocitrate dehydrogenase: ODZ84_04470.

Leucine biosynthesis, 2-oxoisovalerate => 2-oxoisocaproate (module M00432, complete in this genome):
Step 1: 3-Methyl-2-oxobutanoic acid + Acetyl-CoA => alpha-Isopropylmalate. alpha-Isopropylmalate + CoA <=> Acetyl-CoA + 3-Methyl-2-oxobutanoic acid + H2O (R01213, EC 2.3.3.13). Catalysed by 2-isopropylmalate synthase: ODZ84_01985.
Step 2: alpha-Isopropylmalate => (2R,3S)-3-Isopropylmalate. alpha-Isopropylmalate <=> 2-Isopropylmaleate + H2O (R03968, EC 4.2.1.33). Catalysed by 3-isopropylmalate/(R)-2-methylmalate dehydratase large subunit: leuC (ODZ84_01990); 3-isopropylmalate/(R)-2-methylmalate dehydratase small subunit: leuD (ODZ84_01995). Then: (2R,3S)-3-Isopropylmalate <=> 2-Isopropylmaleate + H2O (R04001, EC 4.2.1.33). Catalysed by 3-isopropylmalate/(R)-2-methylmalate dehydratase large subunit: leuC; 3-isopropylmalate/(R)-2-methylmalate dehydratase small subunit: leuD.
Step 3: (2R,3S)-3-Isopropylmalate => 4-Methyl-2-oxopentanoate. (2R,3S)-3-Isopropylmalate + NAD+ <=> (2S)-2-Isopropyl-3-oxosuccinate + NADH + H+ (R04426, EC 1.1.1.85). Catalysed by 3-isopropylmalate dehydrogenase: leuB (ODZ84_02000). Then: 4-Methyl-2-oxopentanoate + CO2 <=> (2S)-2-Isopropyl-3-oxosuccinate (R01652). Non-enzymatic.

Valine/isoleucine biosynthesis, pyruvate => valine / 2-oxobutanoate => isoleucine (module M00019, partly present):
Step 1: Pyruvate => (S)-2-Acetolactate. (S)-2-Acetolactate + CO2 <=> 2 Pyruvate (R00226, EC 2.2.1.6). Catalysed by acetolactate synthase I/II/III large subunit: ilvB (ODZ84_01360); acetolactate synthase I/III small subunit: ilvN (ODZ84_01365).
Step 2: (S)-2-Acetolactate <=> 3-Hydroxy-3-methyl-2-oxobutanoic acid (R05071, EC 1.1.1.86). Catalysed by ketol-acid reductoisomerase: ilvC (ODZ84_01370).
Step 3: 3-Hydroxy-3-methyl-2-oxobutanoic acid => (R)-2,3-Dihydroxy-3-methylbutanoate. (R)-2,3-Dihydroxy-3-methylbutanoate + NADP+ <=> 3-Hydroxy-3-methyl-2-oxobutanoic acid + NADPH + H+ (R04440, EC 1.1.1.86). Catalysed by ketol-acid reductoisomerase: ilvC.
  Alternative to steps 2-3: (S)-2-Acetolactate => (R)-2,3-Dihydroxy-3-methylbutanoate. (R)-2,3-Dihydroxy-3-methylbutanoate + NADP+ <=> (S)-2-Acetolactate + NADPH + H+ (R04439, EC 1.1.1.86). Catalysed by ketol-acid reductoisomerase: ilvC.
Step 4: (R)-2,3-Dihydroxy-3-methylbutanoate => 3-Methyl-2-oxobutanoic acid. Reaction R04441. No gene is listed for this step.
Step 5: 3-Methyl-2-oxobutanoic acid <=> L-Valine. L-Valine + 2-Oxoglutarate <=> 3-Methyl-2-oxobutanoic acid + L-Glutamate (R01214, EC 2.6.1.42). Catalysed by branched-chain amino acid aminotransferase: ODZ84_00785, ODZ84_01350.
Step 6: New starting compound: 2-Oxobutanoate => (S)-2-Aceto-2-hydroxybutanoate. Pyruvate + 2-Oxobutanoate <=> (S)-2-Aceto-2-hydroxybutanoate + CO2 (R08648, EC 2.2.1.6). Catalysed by acetolactate synthase I/II/III large subunit: ilvB; acetolactate synthase I/III small subunit: ilvN.
Step 7: (S)-2-Aceto-2-hydroxybutanoate <=> (R)-3-Hydroxy-3-methyl-2-oxopentanoate (R05069, EC 1.1.1.86). Catalysed by ketol-acid reductoisomerase: ilvC.
Step 8: (R)-3-Hydroxy-3-methyl-2-oxopentanoate => (R)-2,3-Dihydroxy-3-methylpentanoate. (R)-2,3-Dihydroxy-3-methylpentanoate + NADP+ <=> (R)-3-Hydroxy-3-methyl-2-oxopentanoate + NADPH + H+ (R05068, EC 1.1.1.86). Catalysed by ketol-acid reductoisomerase: ilvC.
Step 9: (R)-2,3-Dihydroxy-3-methylpentanoate => (S)-3-Methyl-2-oxopentanoic acid. Reaction R05070. No gene is listed for this step.
Step 10: (S)-3-Methyl-2-oxopentanoic acid <=> L-Isoleucine. L-Isoleucine + 2-Oxoglutarate <=> (S)-3-Methyl-2-oxopentanoic acid + L-Glutamate (R02199, EC 2.6.1.42). Catalysed by branched-chain amino acid aminotransferase: ODZ84_00785, ODZ84_01350.

Ornithine biosynthesis, glutamate => ornithine (module M00028, partly present):
Step 1: L-Glutamate => N-Acetyl-L-glutamate. Reaction R00259. No gene is listed for this step.
Step 2: N-Acetyl-L-glutamate => N-Acetyl-L-glutamate 5-phosphate. Reaction R02649. No gene is listed for this step.
Step 3: N-Acetyl-L-glutamate 5-phosphate => N-Acetyl-L-glutamate 5-semialdehyde. N-Acetyl-L-glutamate 5-semialdehyde + Orthophosphate + NADP+ <=> N-Acetyl-L-glutamate 5-phosphate + NADPH + H+ (R03443, EC 1.2.1.38). Catalysed by N-acetyl-gamma-glutamyl-phosphate reductase: argC (ODZ84_22295).
Step 4: N-Acetyl-L-glutamate 5-semialdehyde => N-Acetylornithine. N-Acetylornithine + 2-Oxoglutarate <=> N-Acetyl-L-glutamate 5-semialdehyde + L-Glutamate (R02283, EC 2.6.1.11). Catalysed by acetylornithine/N-succinyldiaminopimelate aminotransferase: ODZ84_09480, ODZ84_22300.
Step 5: N-Acetylornithine => L-Ornithine. N-Acetylornithine + H2O <=> Acetate + L-Ornithine (R00669, EC 3.5.1.16). Catalysed by acetylornithine deacetylase: ODZ84_22315.

Isoleucine biosynthesis, pyruvate => 2-oxobutanoate (module M00535, partly present):
Step 1: Pyruvate => (R)-2-Methylmalate. Reaction R07399. No gene is listed for this step.
Step 2: (R)-2-Methylmalate => 2-Methylmaleate. (R)-2-Methylmalate <=> 2-Methylmaleate + H2O (R03896, EC 4.2.1.35). Catalysed by 3-isopropylmalate/(R)-2-methylmalate dehydratase large subunit: leuC; 3-isopropylmalate/(R)-2-methylmalate dehydratase small subunit: leuD.
Step 3: 2-Methylmaleate => D-erythro-3-Methylmalate. 2-Methylmaleate + H2O <=> D-erythro-3-Methylmalate (R03898, EC 4.2.1.35). Catalysed by 3-isopropylmalate/(R)-2-methylmalate dehydratase large subunit: leuC; 3-isopropylmalate/(R)-2-methylmalate dehydratase small subunit: leuD.
Step 4: D-erythro-3-Methylmalate => 2-Oxobutanoate. 2-Oxobutanoate + CO2 + NADH + H+ <=> D-erythro-3-Methylmalate + NAD+ (R00994, EC 1.1.1.85). Catalysed by 3-isopropylmalate dehydrogenase: leuB.

Further reactions:
  L-Aspartate => 4-Phospho-L-aspartate. ATP + L-Aspartate <=> ADP + 4-Phospho-L-aspartate (R00480, EC 2.7.2.4). Catalysed by aspartate kinase: ODZ84_08125.
  4-Phospho-L-aspartate => L-Aspartate 4-semialdehyde. L-Aspartate 4-semialdehyde + Orthophosphate + NADP+ <=> 4-Phospho-L-aspartate + NADPH + H+ (R02291, EC 1.2.1.11). Catalysed by aspartate-semialdehyde dehydrogenase: ODZ84_15490.
  Links 2-Oxoglutarate + L-Phenylalanine and L-Glutamate + Phenylpyruvate. L-Phenylalanine + 2-Oxoglutarate <=> Phenylpyruvate + L-Glutamate (R00694, EC 2.6.1.1). Catalysed by aspartate aminotransferase: ODZ84_00875, ODZ84_02695, ODZ84_09990.
  Links 2-Oxoglutarate + L-Tyrosine and L-Glutamate + 3-(4-Hydroxyphenyl)pyruvate. L-Tyrosine + 2-Oxoglutarate <=> 3-(4-Hydroxyphenyl)pyruvate + L-Glutamate (R00734, EC 2.6.1.1). Catalysed by aspartate aminotransferase: ODZ84_00875, ODZ84_02695, ODZ84_09990.
  2-Oxoglutarate => Succinyl-CoA. 2-Oxoglutarate + CoA + NAD+ <=> Succinyl-CoA + CO2 + NADH + H+ (R08549, EC 1.2.1.105). Catalysed by 2-oxoglutarate dehydrogenase E1 component: ODZ84_03185; dihydrolipoyl dehydrogenase: lpdA (ODZ84_03480), lpdA (ODZ84_06800); 2-oxoglutarate dehydrogenase E2 component (dihydrolipoamide succinyltransferase): ODZ84_03105, odhB (ODZ84_03180).
  2-Oxoadipate => Glutaryl-CoA. 2-Oxoadipate + CoA + NAD+ <=> Glutaryl-CoA + CO2 + NADH + H+ (R01933, EC 1.2.1.-). Catalysed by dihydrolipoyl dehydrogenase: lpdA; 2-oxoglutarate dehydrogenase E2 component (dihydrolipoamide succinyltransferase): ODZ84_03105, odhB.
  Pyruvate => Acetyl-CoA. Pyruvate + CoA + NAD+ <=> Acetyl-CoA + CO2 + NADH + H+ (R00209, EC 1.2.1.104). Catalysed by pyruvate dehydrogenase E1 component subunit alpha: pdhA (ODZ84_01275); pyruvate dehydrogenase E1 component subunit beta: ODZ84_09500; dihydrolipoyl dehydrogenase: lpdA; pyruvate dehydrogenase E2 component (dihydrolipoyllysine-residue acetyltransferase): ODZ84_01280.
  3-Methyl-2-oxobutanoic acid => 2-Methylpropanoyl-CoA. 3-Methyl-2-oxobutanoic acid + CoA + NAD+ <=> 2-Methylpropanoyl-CoA + CO2 + NADH + H+ (R01210, EC 1.2.1.25). Catalysed by dihydrolipoyl dehydrogenase: lpdA.
  2-Oxobutanoate <=> (S)-2-Aminobutanoate. (S)-2-Aminobutanoate + 2-Oxoglutarate <=> 2-Oxobutanoate + L-Glutamate (R10991, EC 2.6.1.42). Catalysed by branched-chain amino acid aminotransferase: ODZ84_00785, ODZ84_01350.
  (S)-3-Methyl-2-oxopentanoic acid => (S)-2-Methylbutanoyl-CoA. (S)-3-Methyl-2-oxopentanoic acid + CoA + NAD+ <=> (S)-2-Methylbutanoyl-CoA + CO2 + NADH + H+ (R03171, EC 1.2.1.25). Catalysed by dihydrolipoyl dehydrogenase: lpdA.
  Oxaloacetate <=> L-Aspartate. L-Aspartate + 2-Oxoglutarate <=> Oxaloacetate + L-Glutamate (R00355, EC 2.6.1.1). Catalysed by aspartate aminotransferase: ODZ84_00875, ODZ84_02695, ODZ84_09990.
  alpha-Isopropylmalate => (2R,3S)-3-Isopropylmalate. (2R,3S)-3-Isopropylmalate <=> alpha-Isopropylmalate (R10170, EC 4.2.1.33). Catalysed by 3-isopropylmalate/(R)-2-methylmalate dehydratase large subunit: leuC; 3-isopropylmalate/(R)-2-methylmalate dehydratase small subunit: leuD.
  (2R,3S)-3-Isopropylmalate => 4-Methyl-2-oxopentanoate. (2R,3S)-3-Isopropylmalate + NAD+ <=> 4-Methyl-2-oxopentanoate + CO2 + NADH + H+ (R10052, EC 1.1.1.85). Catalysed by 3-isopropylmalate dehydrogenase: leuB.
  4-Methyl-2-oxopentanoate <=> L-Leucine. L-Leucine + 2-Oxoglutarate <=> 4-Methyl-2-oxopentanoate + L-Glutamate (R01090, EC 2.6.1.42). Catalysed by branched-chain amino acid aminotransferase: ODZ84_00785, ODZ84_01350.
  4-Methyl-2-oxopentanoate => 3-Methylbutanoyl-CoA. 4-Methyl-2-oxopentanoate + CoA + NAD+ <=> 3-Methylbutanoyl-CoA + CO2 + NADH + H+ (R01651, EC 1.2.1.25). Catalysed by dihydrolipoyl dehydrogenase: lpdA.
  2-(2'-Methylthio)ethylmalic acid <=> 3-(2'-Methylthio)ethylmalic acid (R08620, EC 4.2.1.170). Catalysed by 3-isopropylmalate/(R)-2-methylmalate dehydratase large subunit: leuC.
  Links 2-Oxo-5-methylthiopentanoic acid and Homomethionine. 2-Oxo-5-methylthiopentanoic acid + L-Amino acid <=> Homomethionine + 2-Oxo acid (R08622, EC 2.6.1.-). Catalysed by branched-chain amino acid aminotransferase: ODZ84_00785, ODZ84_01350.
  2-(3'-Methylthio)propylmalic acid <=> 3-(3'-Methylthio)propylmalic acid (R08624, EC 4.2.1.170). Catalysed by 3-isopropylmalate/(R)-2-methylmalate dehydratase large subunit: leuC.
  Links 2-Oxo-6-methylthiohexanoic acid and Dihomomethionine. 2-Oxo-6-methylthiohexanoic acid + L-Amino acid <=> Dihomomethionine + 2-Oxo acid (R08626, EC 2.6.1.-). Catalysed by branched-chain amino acid aminotransferase: ODZ84_00785, ODZ84_01350.
  2-(4'-Methylthio)butylmalic acid <=> 3-(4'-Methylthio)butylmalic acid (R08628, EC 4.2.1.170). Catalysed by 3-isopropylmalate/(R)-2-methylmalate dehydratase large subunit: leuC.
  2-(5'-Methylthio)pentylmalic acid <=> 3-(5'-Methylthio)pentylmalic acid (R08634, EC 4.2.1.170). Catalysed by 3-isopropylmalate/(R)-2-methylmalate dehydratase large subunit: leuC.
  2-(6'-Methylthio)hexylmalic acid <=> 3-(6'-Methylthio)hexylmalic acid (R08641, EC 4.2.1.170). Catalysed by 3-isopropylmalate/(R)-2-methylmalate dehydratase large subunit: leuC.
  2-(7'-Methylthio)heptylmalic acid <=> 3-(7'-Methylthio)heptylmalic acid (R08645, EC 4.2.1.170). Catalysed by 3-isopropylmalate/(R)-2-methylmalate dehydratase large subunit: leuC.

Modules complete in this genome:
  Citrate cycle, first carbon oxidation, oxaloacetate => 2-oxoglutarate (M00010)
  Citrate cycle, second carbon oxidation, 2-oxoglutarate => oxaloacetate (M00011)
  Leucine biosynthesis, 2-oxoisovalerate => 2-oxoisocaproate (M00432)
  Pyruvate oxidation, pyruvate => acetyl-CoA (M00307)
